One subsystem of Path2Models BMID000000140375, a genome-scale metabolic model of Ehrlichia ruminantium (strain Gardel): 6 reactions and 2 genes.
The model assigns no subsystems; reactions are grouped by the KEGG pathway of their KEGG reaction, so a group may be only a fragment of its pathway. Arrows are two-way because the pipeline did not curate directions.

reaction | equation | compartment | EC | gene rule | PMID
Pyridoxamine:oxygen oxidoreductase (deaminating) | H2O + dioxygen + pyridoxaminium(1+) <=> NH4(+) + hydrogen peroxide + pyridoxal | intracellular | 1.4.3.5 | ERGA_CDS_01790 | -
Pyridoxamine-5'-phosphate:oxygen oxidoreductase (deaminating) | H2O + pyridoxamine 5'-phosphate(1-) + dioxygen <=> NH4(+) + pyridoxal 5'-phosphate + hydrogen peroxide | intracellular | 1.4.3.5 | ERGA_CDS_01790 | -
Pyridoxine 5-phosphate:oxygen oxidoreductase | dioxygen + pyridoxine 5'-phosphate(2-) <=> pyridoxal 5'-phosphate + hydrogen peroxide | intracellular | 1.4.3.5 | ERGA_CDS_01790 | -
Pyridoxine:oxygen oxidoreductase (deaminating) | dioxygen + pyridoxine <=> hydrogen peroxide + pyridoxal | intracellular | 1.1.3.12, 1.4.3.5 | ERGA_CDS_01790 | -
Pyridoxine:NADP+ 4-oxidoreductase | H(+) + pyridoxal + NADPH <=> pyridoxine + NADP(+) | intracellular | 1.1.1.65 | ERGA_CDS_01790 | -
pyridoxine 5'-phosphate synthase | H(+) + 2 H2O + pyridoxine 5'-phosphate(2-) + phosphate <=> 3-ammonio-2-oxopropyl phosphate(1-) + 1-deoxy-D-xylulose 5-phosphate(2-) | intracellular | 2.6.99.2 | ERGA_CDS_02920 | -

Subsystem: Vitamin B6 metabolism